One subsystem of 211880.31 (emmamglass/PATHGENN), a genome-scale metabolic model of Leptospira interrogans serovar Canicola: 25 reactions and 13 genes.
The model file names no subsystems; reactions are grouped by the subsystem or pathway that their identifiers have in BiGG, VMH, KEGG or MetaCyc, so a group may be only a fragment of its pathway.
Identifiers like lis:LIL_11435 are KEGG genes, often of other species, which seem to stand in for this genome's matching genes.

- 3-Oxododecanoyl-CoA + CoA ⇌ Acetyl-CoA + Decanoyl-CoA in the cytosol. 3-ketoacyl-CoA thiolase (EC 2.3.1.16), encoded by lis:LIL_11435 or lil:LA_4114.
- Acetyl-CoA + Butyryl-CoA ⇌ 3-Oxohexanoyl-CoA + CoA in the cytosol. Acetyl-Coa C-Acyltransferase, Putative / 3-Ketoacyl-Coa Thiolase, Putative (EC 2.3.1.16, 2.3.1.9), encoded by lil:LA_0828 or lil:LA_4139 or lis:LIL_11435 or lil:LA_4114 or lil:LA_3135 or lil:LA_0457.
- NADH + H+ + 3-Oxohexanoyl-CoA ⇌ NAD + (S)-Hydroxyhexanoyl-CoA in the cytosol. 3-Hydroxyacyl-Coa Dehydrogenase (C6:0) (EC 1.1.1.211, 1.1.1.35), encoded by vcp:H9L18_12175.
- (S)-Hydroxyhexanoyl-CoA ⇌ H2O + (2E)-Hexenoyl-CoA in the cytosol. Enoyl-Coa Hydratase (C6:0) (EC 4.2.1.-, 4.2.1.17, 4.2.1.74), encoded by lie:LIF_A2931 or lie:LIF_A2699 or lil:LA_1032.
- NADPH + H+ + (2E)-Hexenoyl-CoA ⇌ NADP + Hexanoyl-CoA in the cytosol. Trans-Hex-2-Enoyl-Coa Reductase (EC 1.3.1.38, 1.3.1.8), encoded by amu:Amuc_1190.
- Acetyl-CoA + Hexanoyl-CoA ⇌ 3-Oxooctanoyl-CoA + CoA in the cytosol. Acetyl-Coa C-Acyltransferase, Putative / 3-Ketoacyl-Coa Thiolase, Putative (EC 2.3.1.16), encoded by lis:LIL_11435 or lil:LA_4114.
- NADH + H+ + 3-Oxooctanoyl-CoA ⇌ NAD + (S)-Hydroxyoctanoyl-CoA in the cytosol. 3-Hydroxyacyl-Coa Dehydrogenase (C8:0) (EC 1.1.1.211, 1.1.1.35), encoded by vcp:H9L18_12175.
- (S)-Hydroxyoctanoyl-CoA ⇌ H2O + (2E)-Octenoyl-CoA in the cytosol. Enoyl-Coa Hydratase (C8:0) (EC 4.2.1.17, 4.2.1.74), encoded by lie:LIF_A2931 or lie:LIF_A2699 or lil:LA_1032.
- NADPH + H+ + (2E)-Octenoyl-CoA ⇌ NADP + Octanoyl-CoA in the cytosol. Trans-Oct-2-Enoyl-Coa Reductase (EC 1.3.1.38, 1.3.1.8), encoded by amu:Amuc_1190.
- 3-Oxodecanoyl-CoA + CoA ⇌ Acetyl-CoA + Octanoyl-CoA in the cytosol. 3-ketoacyl-CoA thiolase (EC 2.3.1.16), encoded by lis:LIL_11435 or lil:LA_4114.
- 3-Oxopalmitoyl-CoA + CoA ⇌ Acetyl-CoA + Myristoyl-CoA in the cytosol. 3-ketoacyl-CoA thiolase (EC 2.3.1.155, 2.3.1.16), encoded by lis:LIL_11435 or lil:LA_4114.
- 3-Oxotetradecanoyl-CoA + CoA ⇌ Acetyl-CoA + Lauroyl-CoA in the cytosol. 3-ketoacyl-CoA thiolase (EC 2.3.1.16), encoded by lis:LIL_11435 or lil:LA_4114.
- NADP + Lauroyl-CoA ⇌ NADPH + H+ + (2E)-Dodecenoyl-CoA in the cytosol. NADPH-dependent trans-2-enoyl-CoA reductase (EC 1.3.1.38, 1.3.1.8), encoded by amu:Amuc_1190.
- (S)-3-Hydroxydodecanoyl-CoA ⇌ H2O + (2E)-Dodecenoyl-CoA in the cytosol. Enoyl-Coa Hydratase (C12:0) (EC 4.2.1.17, 4.2.1.74), encoded by lie:LIF_A2931 or lie:LIF_A2699 or lil:LA_1032.
- NADPH + H+ + (2E)-Tetradecenoyl-CoA ⇌ NADP + Myristoyl-CoA in the cytosol. Trans-Tetradec-2-Enoyl-Coa Reductase (EC 1.3.1.38, 1.3.1.8), encoded by amu:Amuc_1190.
- NADPH + H+ + (2E)-Decenoyl-CoA ⇌ NADP + Decanoyl-CoA in the cytosol. Trans-Dec-2-Enoyl-Coa Reductase (EC 1.3.1.38, 1.3.1.8), encoded by amu:Amuc_1190.
- NADH + H+ + 3-Oxopalmitoyl-CoA ⇌ NAD + (S)-3-Hydroxyhexadecanoyl-CoA in the cytosol. 3-Hydroxyacyl-Coa Dehydrogenase (C16:0) (EC 1.1.1.211, 1.1.1.35), encoded by vcp:H9L18_12175.
- (S)-3-Hydroxyhexadecanoyl-CoA ⇌ H2O + (2E)-Hexadecenoyl-CoA in the cytosol. Enoyl-Coa Hydratase (C16:0) (EC 4.2.1.17, 4.2.1.74), encoded by lie:LIF_A2931 or lie:LIF_A2699 or lil:LA_1032.
- NADPH + H+ + (2E)-Hexadecenoyl-CoA ⇌ NADP + Palmitoyl-CoA in the cytosol. Hexadecanoyl-Coa:Nadp+ Trans-2-Oxidoreductase; (EC 1.3.1.38, 1.3.1.8), encoded by amu:Amuc_1190.
- H2O + Palmitoyl-CoA → Palmitate + CoA + H+ in the cytosol. Palmitoyl-Coa Deacylase (EC 3.1.2.2, 3.1.2.22), encoded by tpx:Turpa_1461 or hhy:Halhy_3688.
- NADH + H+ + 3-Oxodecanoyl-CoA ⇌ NAD + (S)-Hydroxydecanoyl-CoA in the cytosol. 3-Hydroxyacyl-Coa Dehydrogenase (C10:0) (EC 1.1.1.211, 1.1.1.35), encoded by vcp:H9L18_12175.
- (S)-Hydroxydecanoyl-CoA ⇌ H2O + (2E)-Decenoyl-CoA in the cytosol. Enoyl-Coa Hydratase (C10:0) (EC 4.2.1.17, 4.2.1.74), encoded by lie:LIF_A2931 or lie:LIF_A2699 or lil:LA_1032.
- NADH + H+ + 3-Oxododecanoyl-CoA ⇌ NAD + (S)-3-Hydroxydodecanoyl-CoA in the cytosol. 3-Hydroxyacyl-Coa Dehydrogenase (C12:0) (EC 1.1.1.211, 1.1.1.35), encoded by vcp:H9L18_12175.
- NADH + H+ + 3-Oxotetradecanoyl-CoA ⇌ NAD + (S)-3-Hydroxytetradecanoyl-CoA in the cytosol. 3-Hydroxyacyl-Coa Dehydrogenase (C14:0) (EC 1.1.1.211, 1.1.1.35), encoded by vcp:H9L18_12175.
- (S)-3-Hydroxytetradecanoyl-CoA ⇌ H2O + (2E)-Tetradecenoyl-CoA in the cytosol. Enoyl-Coa Hydratase (C14:0) (EC 4.2.1.17, 4.2.1.74), encoded by lie:LIF_A2931 or lie:LIF_A2699 or lil:LA_1032.

Subsystem: Fatty acid elongation